Pentose and glucuronate interconversions - Pseudomonas brassicacearum DF41
KEGG pathway pbc00040
Organism: Pseudomonas brassicacearum DF41 (Prokaryotes > Bacteria > other Gammaproteobacteria > Pseudomonas)
Derived from the reference map by orthology, which does not show that the pathway is active here.
Class: Metabolism > Carbohydrate metabolism

Reactions
UDP-glucose <=> UDP-glucuronate. UDP-glucose + H2O + 2 NAD+ <=> UDP-glucuronate + 2 NADH + 2 H+ (R00286, EC 1.1.1.22). Catalysed by UDPglucose 6-dehydrogenase: CD58_10460, CD58_14615.
D-Xylulose <=> D-Xylulose 5-phosphate. ATP + D-Xylulose <=> ADP + D-Xylulose 5-phosphate (R01639, EC 2.7.1.17). Catalysed by xylulokinase: CD58_13685.
D-Glucose 1-phosphate => UDP-glucose. UTP + D-Glucose 1-phosphate <=> Diphosphate + UDP-glucose (R00289, EC 2.7.7.9). Catalysed by UTP--glucose-1-phosphate uridylyltransferase: CD58_11965.
D-Fructuronate <=> D-Mannonate. D-Mannonate + NAD+ <=> D-Fructuronate + NADH + H+ (R02454, EC 1.1.1.57). Catalysed by fructuronate reductase: CD58_17065.
D-Mannonate <=> 2-Dehydro-3-deoxy-D-gluconate. D-Mannonate <=> 2-Dehydro-3-deoxy-D-gluconate + H2O (R05606, EC 4.2.1.8). Catalysed by mannonate dehydratase: CD58_17060; mannonate dehydratase: CD58_17080.
L-Gulonate <=> D-Fructuronate. L-Gulonate + NAD+ <=> D-Fructuronate + NADH + H+ (R10848, EC 1.1.1.380). Catalysed by L-gulonate 5-dehydrogenase: CD58_17075.
D-Xylonate <=> 2-Dehydro-3-deoxy-D-xylonate. D-Xylonate <=> 2-Dehydro-3-deoxy-D-xylonate + H2O (R02429, EC 4.2.1.82). Catalysed by xylonate dehydratase: CD58_17420.
2,5-Dioxopentanoate => 2-Oxoglutarate. 2,5-Dioxopentanoate + NADP+ + H2O <=> 2-Oxoglutarate + NADPH + H+ (R00264, EC 1.2.1.26). Catalysed by 2,5-dioxopentanoate dehydrogenase: CD58_12850.
2,5-Dioxopentanoate => 2-Oxoglutarate. 2,5-Dioxopentanoate + NAD+ + H2O <=> 2-Oxoglutarate + NADH + H+ (R11768, EC 1.2.1.-). Catalysed by alpha-ketoglutaric semialdehyde dehydrogenase: CD58_04460.
D-Xylose <=> D-Xylulose (R01432, EC 5.3.1.5). Catalysed by xylose isomerase: CD58_16395.
D-Ribulose 5-phosphate <=> D-Xylulose 5-phosphate (R01529, EC 5.1.3.1). Catalysed by ribulose-phosphate 3-epimerase: CD58_26905.
D-Ribulose 1-phosphate <=> Glycerone phosphate + Glycolaldehyde (R12696, EC 4.1.2.17). Catalysed by L-fuculose-phosphate aldolase: CD58_05300.
